Pathway: Glycolysis / Gluconeogenesis - Lysobacter enzymogenes C3
KEGG pathway lez00010
Organism: Lysobacter enzymogenes C3 (Prokaryotes > Bacteria > other Gammaproteobacteria > Lysobacter)
Derived from the reference map by orthology, which does not show that the pathway is active here.
Class: Metabolism > Carbohydrate metabolism

[Glycolysis (Embden-Meyerhof pathway), glucose => pyruvate (module M00001, complete in this genome)]
(1) alpha-D-Glucose => alpha-D-Glucose 6-phosphate. ATP + alpha-D-Glucose <=> ADP + alpha-D-Glucose 6-phosphate (R01786, EC 2.7.1.2). Catalysed by glucokinase: glk (GLE_2776), glk (GLE_3662), glk (GLE_5159).
(2) alpha-D-Glucose 6-phosphate <=> D-Fructose 6-phosphate (R13199, EC 5.3.1.9). Catalysed by glucose-6-phosphate isomerase: pgi (GLE_3172).
(3) D-Fructose 6-phosphate => D-Fructose 1,6-bisphosphate. ATP + D-Fructose 6-phosphate <=> ADP + D-Fructose 1,6-bisphosphate (R00756, EC 2.7.1.11). Catalysed by ATP-dependent phosphofructokinase / diphosphate-dependent phosphofructokinase: pfkA (GLE_0856).
(4) D-Fructose 1,6-bisphosphate <=> Glycerone phosphate + D-Glyceraldehyde 3-phosphate (R01068, EC 4.1.2.13). Catalysed by fructose-bisphosphate aldolase, class I: fba (GLE_0986).
(5) Glycerone phosphate <=> D-Glyceraldehyde 3-phosphate. D-Glyceraldehyde 3-phosphate <=> Glycerone phosphate (R01015, EC 5.3.1.1). Catalysed by triosephosphate isomerase (TIM): tpiA (GLE_2157).
(6) D-Glyceraldehyde 3-phosphate <=> 3-Phospho-D-glyceroyl phosphate. D-Glyceraldehyde 3-phosphate + Orthophosphate + NAD+ <=> 3-Phospho-D-glyceroyl phosphate + NADH + H+ (R01061, EC 1.2.1.12). Catalysed by glyceraldehyde 3-phosphate dehydrogenase (phosphorylating): gapA (GLE_0962).
(7) 3-Phospho-D-glyceroyl phosphate <=> 3-Phospho-D-glycerate. ATP + 3-Phospho-D-glycerate <=> ADP + 3-Phospho-D-glyceroyl phosphate (R01512, EC 2.7.2.3). Catalysed by phosphoglycerate kinase: pgk (GLE_0977).
(8) 3-Phospho-D-glycerate <=> 2-Phospho-D-glycerate. 2-Phospho-D-glycerate <=> 3-Phospho-D-glycerate (R01518, EC 5.4.2.12). Catalysed by 2,3-bisphosphoglycerate-independent phosphoglycerate mutase: gpmI (GLE_0272).
(9) 2-Phospho-D-glycerate <=> Phosphoenolpyruvate. 2-Phospho-D-glycerate <=> Phosphoenolpyruvate + H2O (R00658, EC 4.2.1.11). Catalysed by enolase 1/2/3: eno (GLE_1488).
(10) Phosphoenolpyruvate => Pyruvate. ATP + Pyruvate <=> ADP + Phosphoenolpyruvate (R00200, EC 2.7.1.40). Catalysed by pyruvate kinase: pyk (GLE_0983).

[Gluconeogenesis, oxaloacetate => fructose-6P (module M00003, complete in this genome)]
(1) Oxaloacetate => Phosphoenolpyruvate. GTP + Oxaloacetate <=> GDP + Phosphoenolpyruvate + CO2 (R00431, EC 4.1.1.32). Catalysed by phosphoenolpyruvate carboxykinase (GTP): pckA (GLE_1099). Alternatively: ITP + Oxaloacetate <=> IDP + Phosphoenolpyruvate + CO2 (R00726, EC 4.1.1.32). Catalysed by phosphoenolpyruvate carboxykinase (GTP): pckA.
(2) Phosphoenolpyruvate <=> 2-Phospho-D-glycerate. Reaction R00658 (eno), as in step 9 of module M00001.
(3) 2-Phospho-D-glycerate <=> 3-Phospho-D-glycerate. Reaction R01518 (gpmI), as in step 8 of module M00001.
(4) 3-Phospho-D-glycerate <=> 3-Phospho-D-glyceroyl phosphate. Reaction R01512 (pgk), as in step 7 of module M00001.
(5) 3-Phospho-D-glyceroyl phosphate <=> D-Glyceraldehyde 3-phosphate. Reaction R01061 (gapA), as in step 6 of module M00001.
(6) D-Glyceraldehyde 3-phosphate <=> Glycerone phosphate. Reaction R01015 (tpiA), as in step 5 of module M00001.
(7) Glycerone phosphate + D-Glyceraldehyde 3-phosphate <=> D-Fructose 1,6-bisphosphate. Reaction R01068 (fba), as in step 4 of module M00001.
(8) D-Fructose 1,6-bisphosphate => D-Fructose 6-phosphate. D-Fructose 1,6-bisphosphate + H2O <=> D-Fructose 6-phosphate + Orthophosphate (R00762, EC 3.1.3.11). Catalysed by fructose-1,6-bisphosphatase I: fbp (GLE_5284).

[Pyruvate oxidation, pyruvate => acetyl-CoA (module M00307, complete in this genome)]
(1) Pyruvate + Thiamin diphosphate => 2-(alpha-Hydroxyethyl)thiamine diphosphate. Pyruvate + Thiamin diphosphate <=> 2-(alpha-Hydroxyethyl)thiamine diphosphate + CO2 (R00014, EC 1.2.4.1). Catalysed by pyruvate dehydrogenase E1 component: aceE (GLE_4769).
(2) 2-(alpha-Hydroxyethyl)thiamine diphosphate + Enzyme N6-(lipoyl)lysine <=> [Dihydrolipoyllysine-residue acetyltransferase] S-acetyldihydrolipoyllysine + Thiamin diphosphate (R03270, EC 1.2.4.1). Catalysed by pyruvate dehydrogenase E1 component: aceE.
(3) [Dihydrolipoyllysine-residue acetyltransferase] S-acetyldihydrolipoyllysine <=> Acetyl-CoA + Enzyme N6-(dihydrolipoyl)lysine. Acetyl-CoA + Enzyme N6-(dihydrolipoyl)lysine <=> CoA + [Dihydrolipoyllysine-residue acetyltransferase] S-acetyldihydrolipoyllysine (R02569, EC 2.3.1.12). Catalysed by pyruvate dehydrogenase E2 component (dihydrolipoyllysine-residue acetyltransferase): aceF (GLE_0675).
  Alternative to steps 1-3: Pyruvate => Acetyl-CoA. Pyruvate + CoA + NAD+ <=> Acetyl-CoA + CO2 + NADH + H+ (R00209, EC 1.2.1.104). Catalysed by pyruvate dehydrogenase E1 component: aceE; dihydrolipoyl dehydrogenase: GLE_2725, GLE_0677; pyruvate dehydrogenase E2 component (dihydrolipoyllysine-residue acetyltransferase): aceF.
(4) Enzyme N6-(dihydrolipoyl)lysine <=> Enzyme N6-(lipoyl)lysine. Enzyme N6-(dihydrolipoyl)lysine + NAD+ <=> Enzyme N6-(lipoyl)lysine + NADH + H+ (R07618, EC 1.8.1.4). Catalysed by dihydrolipoyl dehydrogenase: GLE_2725, GLE_0677.

[Further reactions]
  beta-D-Glucose => beta-D-Glucose 6-phosphate. ATP + beta-D-Glucose <=> ADP + beta-D-Glucose 6-phosphate (R01600, EC 2.7.1.2). Catalysed by glucokinase: glk.
  alpha-D-Glucose 6-phosphate <=> beta-D-Glucose 6-phosphate (R02739, EC 5.1.3.15, 5.3.1.9). Catalysed by glucose-6-phosphate 1-epimerase: GLE_4231; glucose-6-phosphate isomerase: pgi.
  alpha-D-Glucose 6-phosphate <=> beta-D-Fructose 6-phosphate (R02740, EC 5.3.1.9). Catalysed by glucose-6-phosphate isomerase: pgi.
  D-Fructose 6-phosphate <=> D-Fructose 1,6-bisphosphate. Diphosphate + D-Fructose 6-phosphate <=> Orthophosphate + D-Fructose 1,6-bisphosphate (R00764, EC 2.7.1.90). Catalysed by ATP-dependent phosphofructokinase / diphosphate-dependent phosphofructokinase: pfkA.
  Pyruvate <=> Phosphoenolpyruvate. ATP + Pyruvate + H2O <=> AMP + Phosphoenolpyruvate + Orthophosphate (R00199, EC 2.7.9.2). Catalysed by pyruvate, water dikinase: ppsA (GLE_2877).
  Acetate => Acetyl-CoA. ATP + Acetate + CoA <=> AMP + Diphosphate + Acetyl-CoA (R00235, EC 6.2.1.1). Catalysed by acetyl-CoA synthetase: acsA (GLE_0157).
  Ethanol <=> Acetaldehyde. Ethanol + NADP+ <=> Acetaldehyde + NADPH + H+ (R00746, EC 1.1.1.2). Catalysed by alcohol dehydrogenase (NADP+): GLE_0667.
  Ethanol <=> Acetaldehyde. Ethanol + NAD+ <=> Acetaldehyde + NADH + H+ (R00754, EC 1.1.1.1). Catalysed by S-(hydroxymethyl)glutathione dehydrogenase / alcohol dehydrogenase: GLE_4842.
  D-Glucose 1-phosphate <=> alpha-D-Glucose 6-phosphate (R00959, EC 5.4.2.2). Catalysed by phosphomannomutase / phosphoglucomutase: GLE_0254.

[Modules complete in this genome]
  Glycolysis, core module involving three-carbon compounds (M00002)
  Gluconeogenesis, oxaloacetate => fructose-6P (M00003)
  Glycolysis (Embden-Meyerhof pathway), glucose => pyruvate (M00001)
  Pyruvate oxidation, pyruvate => acetyl-CoA (M00307)
